A KEGG organism pathway
Organism: Hyphomicrobium sp. 1Nfss2.1 (Prokaryotes > Bacteria > Alphaproteobacteria > Hyphomicrobium)
Genes are placed on KEGG's reference pathway by orthology. The organism may not use every step.
Only part of this genome's gene assignments is listed here.

## Reaction sequence 1
1. Carbamoyl phosphate + L-Ornithine => L-Citrulline. Carbamoyl phosphate + L-Ornithine <=> Orthophosphate + L-Citrulline (R01398, EC 2.1.3.3). Catalysed by ornithine carbamoyltransferase: argF (HNF_2864).
2. L-Citrulline + L-Aspartate => N-(L-Arginino)succinate. ATP + L-Citrulline + L-Aspartate <=> AMP + Diphosphate + N-(L-Arginino)succinate (R01954, EC 6.3.4.5). Catalysed by argininosuccinate synthase: argG (HNF_2580).
3. N-(L-Arginino)succinate => L-Arginine + Fumarate. N-(L-Arginino)succinate <=> Fumarate + L-Arginine (R01086, EC 4.3.2.1). Catalysed by argininosuccinate lyase: argH (HNF_2890).

## Reaction sequence 2 (genes listed for only part of it)
1. L-Aspartate => 4-Phospho-L-aspartate. ATP + L-Aspartate <=> ADP + 4-Phospho-L-aspartate (R00480, EC 2.7.2.4). Catalysed by aspartate kinase: lysC (HNF_2191).
2. 4-Phospho-L-aspartate => L-Aspartate 4-semialdehyde. L-Aspartate 4-semialdehyde + Orthophosphate + NADP+ <=> 4-Phospho-L-aspartate + NADPH + H+ (R02291, EC 1.2.1.11). Catalysed by aspartate-semialdehyde dehydrogenase: asd (HNF_2519).
3. L-Aspartate 4-semialdehyde => (2S,4S)-4-Hydroxy-2,3,4,5-tetrahydrodipicolinate. Reaction R10147.
4. (2S,4S)-4-Hydroxy-2,3,4,5-tetrahydrodipicolinate => 2,3,4,5-Tetrahydrodipicolinate. 2,3,4,5-Tetrahydrodipicolinate + NAD+ + H2O <=> (2S,4S)-4-Hydroxy-2,3,4,5-tetrahydrodipicolinate + NADH + H+ (R04198, EC 1.17.1.8). Catalysed by 4-hydroxy-tetrahydrodipicolinate reductase: dapB (HNF_2515). Alternatively: 2,3,4,5-Tetrahydrodipicolinate + NADP+ + H2O <=> (2S,4S)-4-Hydroxy-2,3,4,5-tetrahydrodipicolinate + NADPH + H+ (R04199, EC 1.17.1.8). Catalysed by 4-hydroxy-tetrahydrodipicolinate reductase: dapB.
5. 2,3,4,5-Tetrahydrodipicolinate => N-Succinyl-2-L-amino-6-oxoheptanedioate. Succinyl-CoA + 2,3,4,5-Tetrahydrodipicolinate + H2O <=> CoA + N-Succinyl-2-L-amino-6-oxoheptanedioate (R04365, EC 2.3.1.117). Catalysed by 2,3,4,5-tetrahydropyridine-2,6-dicarboxylate N-succinyltransferase: dapD (HNF_2885).
6. N-Succinyl-2-L-amino-6-oxoheptanedioate => N-Succinyl-LL-2,6-diaminoheptanedioate. N-Succinyl-LL-2,6-diaminoheptanedioate + 2-Oxoglutarate <=> N-Succinyl-2-L-amino-6-oxoheptanedioate + L-Glutamate (R04475, EC 2.6.1.17). Catalysed by acetylornithine/N-succinyldiaminopimelate aminotransferase: argD (HNF_2863).
7. N-Succinyl-LL-2,6-diaminoheptanedioate => LL-2,6-Diaminoheptanedioate. N-Succinyl-LL-2,6-diaminoheptanedioate + H2O <=> Succinate + LL-2,6-Diaminoheptanedioate (R02734, EC 3.5.1.18). Catalysed by succinyl-diaminopimelate desuccinylase: dapE (HNF_2883).
8. LL-2,6-Diaminoheptanedioate <=> meso-2,6-Diaminoheptanedioate (R02735, EC 5.1.1.7). Catalysed by diaminopimelate epimerase: dapF (HNF_2526).
9. meso-2,6-Diaminoheptanedioate => L-Lysine. Reaction R00451.

## Reaction sequence 3 (genes listed for only part of it)
1. L-Aspartate => 4-Phospho-L-aspartate. Reaction R00480 (lysC), as in step 1 of reaction sequence 2.
2. 4-Phospho-L-aspartate => L-Aspartate 4-semialdehyde. Reaction R02291 (asd), as in step 2 of reaction sequence 2.
3. L-Aspartate 4-semialdehyde => L-Homoserine. Reaction R01773 or R01775.
4. L-Homoserine => O-Succinyl-L-homoserine. Succinyl-CoA + L-Homoserine <=> CoA + O-Succinyl-L-homoserine (R01777, EC 2.3.1.46). Catalysed by homoserine O-acetyltransferase/O-succinyltransferase: metXA (HNF_2114), mekB (HNF_4039).
5. O-Succinyl-L-homoserine => L-Cystathionine. O-Succinyl-L-homoserine + L-Cysteine <=> L-Cystathionine + Succinate (R03260, EC 2.5.1.48). Catalysed by cystathionine gamma-synthase: metB (HNF_0636).
6. From the product of step 3: L-Homoserine => O-Phospho-L-homoserine. ATP + L-Homoserine <=> ADP + O-Phospho-L-homoserine (R01771, EC 2.7.1.39). Catalysed by homoserine kinase type II: thrB (HNF_2123).
7. O-Phospho-L-homoserine => L-Cystathionine. Reaction R13363.
8. L-Cystathionine => L-Homocysteine. L-Cystathionine + H2O <=> L-Homocysteine + Ammonia + Pyruvate (R01286, EC 4.4.1.13). Catalysed by cysteine-S-conjugate beta-lyase: metC (HNF_4082).
9. L-Homocysteine => L-Methionine. Reaction R00946 or R04405.

## Reaction sequence 4 (genes listed for only part of it)
1. Glycerone phosphate <=> D-Glyceraldehyde 3-phosphate. D-Glyceraldehyde 3-phosphate <=> Glycerone phosphate (R01015, EC 5.3.1.1). Catalysed by triosephosphate isomerase (TIM): tpiA (HNF_0762).
2. D-Glyceraldehyde 3-phosphate <=> 3-Phospho-D-glyceroyl phosphate. D-Glyceraldehyde 3-phosphate + Orthophosphate + NAD+ <=> 3-Phospho-D-glyceroyl phosphate + NADH + H+ (R01061, EC 1.2.1.12). Catalysed by glyceraldehyde 3-phosphate dehydrogenase (phosphorylating): gap (HNF_3654).
3. 3-Phospho-D-glyceroyl phosphate <=> 3-Phospho-D-glycerate. ATP + 3-Phospho-D-glycerate <=> ADP + 3-Phospho-D-glyceroyl phosphate (R01512, EC 2.7.2.3). Catalysed by phosphoglycerate kinase: pgk (HNF_0750).
4. 3-Phospho-D-glycerate <=> 2-Phospho-D-glycerate. 2-Phospho-D-glycerate <=> 3-Phospho-D-glycerate (R01518, EC 5.4.2.11). Catalysed by 2,3-bisphosphoglycerate-dependent phosphoglycerate mutase: gpmA (HNF_2516).
5. 2-Phospho-D-glycerate <=> Phosphoenolpyruvate. Reaction R00658.
6. Phosphoenolpyruvate => Pyruvate. ATP + Pyruvate <=> ADP + Phosphoenolpyruvate (R00200, EC 2.7.1.40). Catalysed by pyruvate kinase: pyk (HNF_2018).

## Reaction sequence 5 (genes listed for only part of it)
1. L-Glutamate => N-Acetyl-L-glutamate. Reaction R00259.
2. N-Acetyl-L-glutamate => N-Acetyl-L-glutamate 5-phosphate. ATP + N-Acetyl-L-glutamate <=> ADP + N-Acetyl-L-glutamate 5-phosphate (R02649, EC 2.7.2.8). Catalysed by acetylglutamate kinase: argB (HNF_2370).
3. N-Acetyl-L-glutamate 5-phosphate => N-Acetyl-L-glutamate 5-semialdehyde. N-Acetyl-L-glutamate 5-semialdehyde + Orthophosphate + NADP+ <=> N-Acetyl-L-glutamate 5-phosphate + NADPH + H+ (R03443, EC 1.2.1.38). Catalysed by N-acetyl-gamma-glutamyl-phosphate reductase: argC (HNF_1117).
4. N-Acetyl-L-glutamate 5-semialdehyde => N-Acetylornithine. N-Acetylornithine + 2-Oxoglutarate <=> N-Acetyl-L-glutamate 5-semialdehyde + L-Glutamate (R02283, EC 2.6.1.11). Catalysed by acetylornithine/N-succinyldiaminopimelate aminotransferase: argD.
5. N-Acetylornithine + Carbamoyl phosphate => N-Acetyl-L-citrulline. Reaction R07245.
6. N-Acetyl-L-citrulline => L-Citrulline. Reaction R09107.
7. L-Citrulline + L-Aspartate => N-(L-Arginino)succinate. Reaction R01954 (argG), as in step 2 of reaction sequence 1.
8. N-(L-Arginino)succinate => L-Arginine + Fumarate. Reaction R01086 (argH), as in step 3 of reaction sequence 1.

## Reaction sequence 6 (genes listed for only part of it)
1. L-Glutamate => L-Glutamyl 5-phosphate. ATP + L-Glutamate <=> ADP + L-Glutamyl 5-phosphate (R00239, EC 2.7.2.11). Catalysed by glutamate 5-kinase: proB (HNF_3029).
2. L-Glutamyl 5-phosphate => L-Glutamate 5-semialdehyde. L-Glutamate 5-semialdehyde + Orthophosphate + NADP+ <=> L-Glutamyl 5-phosphate + NADPH + H+ (R03313, EC 1.2.1.41). Catalysed by glutamate-5-semialdehyde dehydrogenase: proA (HNF_3028).
3. L-Glutamate 5-semialdehyde => (S)-1-Pyrroline-5-carboxylate. L-Glutamate 5-semialdehyde <=> (S)-1-Pyrroline-5-carboxylate + H2O (R03314). Non-enzymatic.
4. (S)-1-Pyrroline-5-carboxylate => L-Proline. Reaction R01251.

## Further reactions
  Pyruvate => (S)-2-Acetolactate. (S)-2-Acetolactate + CO2 <=> 2 Pyruvate (R00226, EC 2.2.1.6). Catalysed by acetolactate synthase I/III small subunit: ilvH (HNF_0672).
  2-Oxobutanoate => (S)-2-Aceto-2-hydroxybutanoate. Pyruvate + 2-Oxobutanoate <=> (S)-2-Aceto-2-hydroxybutanoate + CO2 (R08648, EC 2.2.1.6). Catalysed by acetolactate synthase I/III small subunit: ilvH.
  Phosphoenolpyruvate + D-Erythrose 4-phosphate => 2-Dehydro-3-deoxy-D-arabino-heptonate 7-phosphate. Phosphoenolpyruvate + D-Erythrose 4-phosphate + H2O <=> 2-Dehydro-3-deoxy-D-arabino-heptonate 7-phosphate + Orthophosphate (R01826, EC 2.5.1.54). Catalysed by 3-deoxy-7-phosphoheptulonate synthase: aroH (HNF_0081).
  2-Dehydro-3-deoxy-D-arabino-heptonate 7-phosphate => 3-Dehydroquinate. 2-Dehydro-3-deoxy-D-arabino-heptonate 7-phosphate <=> 3-Dehydroquinate + Orthophosphate (R03083, EC 4.2.3.4). Catalysed by 3-dehydroquinate synthase: aroB (HNF_0123), aroB (HNF_2717).
  3-Dehydroquinate => 3-Dehydroshikimate. 3-Dehydroquinate <=> 3-Dehydroshikimate + H2O (R03084, EC 4.2.1.10). Catalysed by 3-dehydroquinate dehydratase II: aroQ (HNF_3322).
  L-Threonine => 2-Oxobutanoate. L-Threonine <=> 2-Oxobutanoate + Ammonia (R00996, EC 4.3.1.19). Catalysed by threonine dehydratase: ilvA (HNF_1281).
  L-Methionine => S-Adenosyl-L-methionine. Orthophosphate + Diphosphate + S-Adenosyl-L-methionine <=> ATP + L-Methionine + H2O (R00177, EC 2.5.1.6). Catalysed by S-adenosylmethionine synthetase: metK (HNF_2251).
  Chorismate => Anthranilate. Chorismate + Ammonia <=> Anthranilate + Pyruvate + H2O (R00985, EC 4.1.3.27). Catalysed by anthranilate synthase component I: trpE (HNF_0764); anthranilate synthase component II: pabA (HNF_0768).
  Chorismate => Anthranilate. Chorismate + L-Glutamine <=> Anthranilate + Pyruvate + L-Glutamate (R00986, EC 4.1.3.27). Catalysed by anthranilate synthase component I: trpE; anthranilate synthase component II: pabA.
  D-Ribulose 5-phosphate <=> D-Ribose 5-phosphate. D-Ribose 5-phosphate <=> D-Ribulose 5-phosphate (R01056, EC 5.3.1.6). Catalysed by ribose 5-phosphate isomerase A: rpiA (HNF_0075).
  D-Fructose 1,6-bisphosphate <=> D-Glyceraldehyde 3-phosphate. D-Fructose 1,6-bisphosphate <=> Glycerone phosphate + D-Glyceraldehyde 3-phosphate (R01068, EC 4.1.2.13). Catalysed by fructose-bisphosphate aldolase, class I: HNF_3589.
  (R)-2-Methylmalate => 2-Methylmaleate. (R)-2-Methylmalate <=> 2-Methylmaleate + H2O (R03896, EC 4.2.1.35). Catalysed by 3-isopropylmalate/(R)-2-methylmalate dehydratase small subunit: leuD (HNF_2547).
  2-Methylmaleate => D-erythro-3-Methylmalate. 2-Methylmaleate + H2O <=> D-erythro-3-Methylmalate (R03898, EC 4.2.1.35). Catalysed by 3-isopropylmalate/(R)-2-methylmalate dehydratase small subunit: leuD.
  D-erythro-3-Methylmalate => 2-Oxobutanoate. 2-Oxobutanoate + CO2 + NADH + H+ <=> D-erythro-3-Methylmalate + NAD+ (R00994, EC 1.1.1.85). Catalysed by 3-isopropylmalate dehydrogenase: leuB (HNF_2518).
  3-Phosphonooxypyruvate <=> O-Phospho-L-serine. O-Phospho-L-serine + 2-Oxoglutarate <=> 3-Phosphonooxypyruvate + L-Glutamate (R04173, EC 2.6.1.52). Catalysed by phosphoserine aminotransferase: serC (HNF_3698), serC (HNF_3851).
  Phenylpyruvate => L-Phenylalanine. L-Phenylalanine + 2-Oxoglutarate <=> Phenylpyruvate + L-Glutamate (R00694, EC 2.6.1.1, 2.6.1.9). Catalysed by aspartate aminotransferase: aatA (HNF_3761); histidinol-phosphate aminotransferase: HNF_1232, hisC (HNF_2111).
  3-(4-Hydroxyphenyl)pyruvate => L-Tyrosine. L-Tyrosine + 2-Oxoglutarate <=> 3-(4-Hydroxyphenyl)pyruvate + L-Glutamate (R00734, EC 2.6.1.1, 2.6.1.9). Catalysed by aspartate aminotransferase: aatA; histidinol-phosphate aminotransferase: HNF_1232, hisC.
  Isocitrate => 2-Oxoglutarate. Isocitrate + NADP+ <=> 2-Oxoglutarate + CO2 + NADPH + H+ (R00267, EC 1.1.1.42). Catalysed by isocitrate dehydrogenase: icd (HNF_0707).
  O-Acetyl-L-serine + Hydrogen sulfide => L-Cysteine. O-Acetyl-L-serine + Hydrogen sulfide <=> L-Cysteine + Acetate (R00897, EC 2.5.1.47). Catalysed by cysteine synthase: HNF_0839, cysK (HNF_2219).
  D-Ribose 5-phosphate => 5-Phospho-alpha-D-ribose 1-diphosphate. ATP + D-Ribose 5-phosphate <=> AMP + 5-Phospho-alpha-D-ribose 1-diphosphate (R01049, EC 2.7.6.1). Catalysed by ribose-phosphate pyrophosphokinase: prs (HNF_1501).
  5-Phospho-alpha-D-ribose 1-diphosphate => 1-(5-Phospho-D-ribosyl)-ATP. 1-(5-Phospho-D-ribosyl)-ATP + Diphosphate <=> ATP + 5-Phospho-alpha-D-ribose 1-diphosphate (R01071, EC 2.4.2.17). Catalysed by ATP phosphoribosyltransferase regulatory subunit: HNF_1470.
  1-(5-Phospho-D-ribosyl)-ATP => Phosphoribosyl-AMP. 1-(5-Phospho-D-ribosyl)-ATP + H2O <=> Phosphoribosyl-AMP + Diphosphate (R04035, EC 3.6.1.31). Catalysed by phosphoribosyl-ATP pyrophosphohydrolase: hisE (HNF_2481).
  3-(Imidazol-4-yl)-2-oxopropyl phosphate => L-Histidinol phosphate. L-Histidinol phosphate + 2-Oxoglutarate <=> 3-(Imidazol-4-yl)-2-oxopropyl phosphate + L-Glutamate (R03243, EC 2.6.1.9). Catalysed by histidinol-phosphate aminotransferase: HNF_1232, hisC.
  L-Histidinol phosphate => L-Histidinol. L-Histidinol phosphate + H2O <=> L-Histidinol + Orthophosphate (R03013, EC 3.1.3.15). Catalysed by histidinol-phosphatase: HNF_2023.
  alpha-Isopropylmalate => (2R,3S)-3-Isopropylmalate. (2R,3S)-3-Isopropylmalate <=> alpha-Isopropylmalate (R10170, EC 4.2.1.33). Catalysed by 3-isopropylmalate/(R)-2-methylmalate dehydratase small subunit: leuD.
  (2R,3S)-3-Isopropylmalate => 4-Methyl-2-oxopentanoate. (2R,3S)-3-Isopropylmalate + NAD+ <=> 4-Methyl-2-oxopentanoate + CO2 + NADH + H+ (R10052, EC 1.1.1.85). Catalysed by 3-isopropylmalate dehydrogenase: leuB.
  L-Aspartate <=> Oxaloacetate. L-Aspartate + 2-Oxoglutarate <=> Oxaloacetate + L-Glutamate (R00355, EC 2.6.1.1). Catalysed by aspartate aminotransferase: aatA.
  L-Glutamate => L-Glutamine. ATP + L-Glutamate + Ammonia <=> ADP + Orthophosphate + L-Glutamine (R00253, EC 6.3.1.2). Catalysed by glutamine synthetase: glnT (HNF_0004), glnII (HNF_1080), glnT (HNF_3246).
  L-Glutamine => L-Glutamate. 2 L-Glutamate + NADP+ <=> L-Glutamine + 2-Oxoglutarate + NADPH + H+ (R00114, EC 1.4.1.13). Catalysed by glutamate synthase (NADPH) large chain: gltB (HNF_2027).
  L-Threonine <=> Glycine. L-Threonine <=> Glycine + Acetaldehyde (R00751, EC 4.1.2.48). Catalysed by threonine aldolase: ltaE (HNF_0138).
  L-Serine => Pyruvate. L-Serine <=> Pyruvate + Ammonia (R00220, EC 4.3.1.19). Catalysed by threonine dehydratase: ilvA.
  O-Phospho-L-serine => L-Cysteine. O-Phospho-L-serine + Hydrogen sulfide <=> L-Cysteine + Orthophosphate (R07274, EC 2.5.1.47). Catalysed by cysteine synthase: HNF_0839, cysK.
  L-Histidinol => L-Histidine. L-Histidinol + 2 NAD+ + H2O <=> L-Histidine + 2 NADH + 2 H+ (R01158, EC 1.1.1.23). Catalysed by histidinol dehydrogenase: hisD (HNF_1801).

Name of this pathway: Biosynthesis of amino acids - Hyphomicrobium sp. 1Nfss2.1
KEGG pathway hyph01230
Class: Pathway map

## Modules complete in this genome
  Histidine biosynthesis, PRPP => histidine (M00026)
  Citrate cycle, first carbon oxidation, oxaloacetate => 2-oxoglutarate (M00010)
  PRPP biosynthesis, ribose-5P => PRPP (M00005)
  Pentose phosphate pathway, non-oxidative phase, fructose-6P => ribose-5P (M00007)
  Isoleucine biosynthesis, threonine => 2-oxobutanoate => isoleucine (M00570)
  Arginine biosynthesis, ornithine => arginine (M00844)
